Cardiolipin Biosynthesis CL(22:5(4Z,7Z,10Z,13Z,16Z)/18:4(6Z,9Z,12Z,15Z)/22:6(4Z,7Z,10Z,13Z,16Z,19Z)/14:0) (SMP0708692)

Organism: Rattus norvegicus
Category: Metabolite Pathway / Metabolic

Description
Cardiolipin (CL) is an important component of the inner mitochondrial membrane where it constitutes about 20% of the total lipid composition. It is essential for the optimal function of numerous enzymes that are involved in mitochondrial energy metabolism (Wikipedia). Cardiolipin biosynthesis occurs mainly in the mitochondria, but there also exists an alternative synthesis route for CDP-diacylglycerol that takes place in the endoplasmic reticulum. This second route may supplement this pathway. All membrane-localized enzymes are coloured dark green in the image. First, dihydroxyacetone phosphate (or glycerone phosphate) from glycolysis is used by the cytosolic enzyme glycerol-3-phosphate dehydrogenase [NAD(+)] to synthesize sn-glycerol 3-phosphate. Second, the mitochondrial outer membrane enzyme glycerol-3-phosphate acyltransferase esterifies an acyl-group to the sn-1 position of sn-glycerol 3-phosphate to form 1-acyl-sn-glycerol 3-phosphate (lysophosphatidic acid or LPA). Third, the enzyme 1-acyl-sn-glycerol-3-phosphate acyltransferase converts LPA into phosphatidic acid (PA or 1,2-diacyl-sn-glycerol 3-phosphate) by esterifying an acyl-group to the sn-2 position of the glycerol backbone. PA is then transferred to the inner mitochondrial membrane to continue cardiolipin synthesis. Fourth, magnesium-dependent phosphatidate cytidylyltransferase catalyzes the conversion of PA into CDP-diacylglycerol. Fifth, CDP-diacylglycerol--glycerol-3-phosphate 3-phosphatidyltransferase synthesizes phosphatidylglycerophosphate (PGP). Sixth, phosphatidylglycerophosphatase and protein-tyrosine phosphatase dephosphorylates PGP to form phosphatidylglycerol (PG). Last, cardiolipin synthase catalyzes the synthesis of cardiolipin by transferring a phosphatidyl group from a second CDP-diacylglycerol to PG. It requires a divalent metal cation cofactor.

References
PMID 15057822, PMID 22673903, PMID 15489334, PMID 15632090